Fructose and mannose metabolism in Acidobacterium capsulatum ATCC 51196
Subsystem of EMBL GEMs Acidobacterium capsulatum ATCC 51196, a genome-scale metabolic model of Acidobacterium capsulatum ATCC 51196. It holds 3 reactions and 3 genes.
The model file names no subsystems; reactions are grouped by the subsystem or pathway that their identifiers have in BiGG, VMH, KEGG or MetaCyc, so a group may be only a fragment of its pathway.

- GTP + H+ + D-Mannose 1-phosphate => GDP-D-mannose + Diphosphate in the cytosol. Mannose 1 phosphate guanylyltransferase (EC 2.7.7.13), encoded by WP_015895996.1.
- H+ [extracellular space] + L-Rhamnose [extracellular space] => H+ [cytosol] + L-Rhamnose [cytosol]. L-rhamnose transport via proton symport, encoded by WP_012680942.1.
- NAD+ + D-Sorbitol => D-Fructose + H+ + NADH in the cytosol. D sorbitol dehydrogenase  D fructose producing (EC 1.1.1.15), encoded by WP_015895984.1.

Genes: WP_015895996.1, WP_012680942.1, WP_015895984.1